AGORA2 Bacillus cereus HuB4 4: Tyrosine metabolism
Organism: Bacillus cereus HuB4 4
8 reactions and 36 genes.

1. 3, 4-Dihydroxyphenylethyleneglycol:NAD+ Oxidoreductase (34DHOXPEGOX), EC 1.1.1.1
   3,4-Dihydroxymandelaldehyde + proton + Nicotinamide adenine dinucleotide - reduced <-> 3,4-Dihydroxyphenylethyleneglycol + Nicotinamide adenine dinucleotide  (cytosol)
   Genes: IGM_RS15015 or IGM_RS23895 or WP_001158664.1 or WP_016098580.1 or IGM_RS12910

2. 3-Maleylpyruvate cis-trans-isomerase (MPTI)
   Maleylpyruvate <-> 3-Fumarylpyruvate  (cytosol)
   Genes: WP_000710062.1 or WP_001214385.1 or WP_000727350.1

3. prephenate dehydrogenase (PPND), EC 1.3.1.12
   Nicotinamide adenine dinucleotide + Prephenate -> 3-(4-hydroxyphenyl)pyruvate + Carbon dioxide + Nicotinamide adenine dinucleotide - reduced  (cytosol)
   Genes: 1053211.3.3335_15.peg

4. 4-Hydroxyphenylpyruvate:Oxygen Oxidoreductase (34HPPOR), EC 1.13.11.27
   3-(4-hydroxyphenyl)pyruvate + O2 -> Carbon dioxide + homogentisate  (cytosol)
   Genes: (IGM_RS00750 or WP_000810920.1) or (IGM_RS00750 or WP_000810920.1)

5. Homogentisate:Oxygen 1, 2-Oxidoreductase (Decyclizing) (HGNTOR), EC 1.13.11.5
   homogentisate + O2 -> 4-maleylacetoacetate + proton  (cytosol)
   Genes: IGM_RS00760 or WP_012614724.1

6. Tyrosine Transaminase (TYRTA), EC 2.6.1.1, 2.6.1.5, 2.6.1.57, 2.6.1.9
   2-Oxoglutarate + L-tyrosine <-> 3-(4-hydroxyphenyl)pyruvate + L-glutamate  (cytosol)
   Genes: 1053211.3.1584_17_20.peg or 1053211.3.1584_17_20.peg or 1053211.3.1611_16_21.peg or 1053211.3.1611_16_21.peg or 1053211.3.172_21.peg or 1053211.3.2141_21.peg or 1053211.3.2296_21.peg or 1053211.3.2960_21.peg or 1053211.3.2986_21.peg or 1053211.3.3054_21.peg or 1053211.3.3121_21.peg or 1053211.3.3336_17_20.peg or 1053211.3.3336_17_20.peg or 1053211.3.3430_21.peg or 1053211.3.4157_21.peg or 1053211.3.5729_21.peg

7. PrephenateNADP+ oxidoreductase(decarboxylating) (PPND2), EC 1.3.1.13
   Nicotinamide adenine dinucleotide phosphate + Prephenate -> 3-(4-hydroxyphenyl)pyruvate + Carbon dioxide + Nicotinamide adenine dinucleotide phosphate - reduced  (cytosol)
   Genes: IGM_RS16485 or WP_001228125.1

8. ATP:[protein]-L-tyrosine O-phosphotransferase (receptor-type) (PTPT)
   ATP + proton + Protein tyrosine <-> Protein Tyrosine Phosphate + ADP  (cytosol)
   Genes: WP_000514632.1 or WP_014894738.1 or WP_001220625.1 or WP_000817987.1 or WP_016099066.1 or WP_000884549.1 or WP_000644060.1 or WP_000270728.1